Pathway: Metabolic pathways - Pseudonocardia sp. HH130629-09 (part 5 of 9)
KEGG pathway pseh01100
Organism: Pseudonocardia sp. HH130629-09 (Prokaryotes > Bacteria > Actinomycetota > Pseudonocardia)
The steps and any description are KEGG's general ones. This genome's genes are matched to them by orthology.

Nicotinate degradation, nicotinate => fumarate (module M00622, partly present)
(4) N-Formylmaleamic acid <=> Maleamate. N-Formylmaleamic acid + H2O <=> Maleamate + Formate (R09126, EC 3.5.1.106). Catalysed by N-formylmaleamate deformylase: XF36_05350.
(5) Maleamate <=> Maleic acid. Maleic acid + Ammonia <=> Maleamate + H2O (R03540, EC 3.5.1.107). Catalysed by maleamate amidohydrolase: XF36_05355.
(6) Maleic acid <=> Fumarate (R01087, EC 5.2.1.1). Catalysed by maleate isomerase: XF36_05320.

Fatty acid biosynthesis, initiation (module M00082, partly present)
(1) Acetyl-CoA <=> Malonyl-CoA. ATP + Acetyl-CoA + HCO3- <=> ADP + Orthophosphate + Malonyl-CoA (R00742, EC 6.4.1.2). Catalysed by acetyl-CoA/propionyl-CoA/long-chain acyl-CoA carboxylase, biotin carboxylase, biotin carboxyl carrier protein: XF36_01865.
(2) Malonyl-CoA <=> Malonyl-[acyl-carrier protein]. Malonyl-CoA + Acyl-carrier protein <=> CoA + Malonyl-[acyl-carrier protein] (R01626, EC 2.3.1.39). Catalysed by [acyl-carrier-protein] S-malonyltransferase: XF36_05185, XF36_06005, XF36_29105.
(3) From the substrate of step 1: Acetyl-CoA <=> Acetyl-[acyl-carrier protein]. Reaction R01624. No gene is listed for this step.
(4) Acetyl-[acyl-carrier protein] + Malonyl-[acyl-carrier protein] <=> Acetoacetyl-[acp]. Acetyl-[acyl-carrier protein] + Malonyl-[acyl-carrier protein] <=> Acetoacetyl-[acp] + CO2 + Acyl-carrier protein (R04355, EC 2.3.1.179). Catalysed by 3-oxoacyl-[acyl-carrier-protein] synthase II: XF36_05990.
  Alternative to steps 3-4: Acetyl-CoA + Malonyl-[acyl-carrier protein] <=> Acetoacetyl-[acp]. Acetyl-CoA + Malonyl-[acyl-carrier protein] <=> Acetoacetyl-[acp] + CoA + CO2 (R10707, EC 2.3.1.180). Catalysed by 3-oxoacyl-[acyl-carrier-protein] synthase III: XF36_03825, XF36_05195, XF36_06000, XF36_29070.

Ketone body biosynthesis, acetyl-CoA => acetoacetate/3-hydroxybutyrate/acetone (module M00088, partly present)
(1) Acetyl-CoA <=> Acetoacetyl-CoA. Reaction R00238 (XF36_06510, XF36_19280, XF36_20685, XF36_22010, XF36_24800, XF36_25965, XF36_26190, XF36_03875, XF36_12265, XF36_18330), as in step 28 of module M00087.
(2) Acetoacetyl-CoA + Acetyl-CoA <=> (S)-3-Hydroxy-3-methylglutaryl-CoA. Reaction R01978. No gene is listed for this step.
(3) (S)-3-Hydroxy-3-methylglutaryl-CoA <=> Acetoacetate + Acetyl-CoA. Reaction R01360 (XF36_01955, XF36_12630), as in step 8 of module M00036.
(4) Acetoacetate <=> (R)-3-Hydroxybutanoate. (R)-3-Hydroxybutanoate + NAD+ <=> Acetoacetate + NADH + H+ (R01361, EC 1.1.1.30). Catalysed by 3-hydroxybutyrate dehydrogenase: XF36_15195.
(5) From the product of step 3: Acetoacetate <=> Acetone. Acetoacetate <=> Acetone + CO2 (R01366, EC 4.1.1.4). Catalysed by acetoacetate decarboxylase: XF36_09655.

Molybdenum cofactor biosynthesis, GTP => molybdenum cofactor (module M00880, partly present)
(1) GTP <=> (8S)-3',8-Cyclo-7,8-dihydroguanosine 5'-triphosphate. GTP + S-Adenosyl-L-methionine + Reduced acceptor <=> (8S)-3',8-Cyclo-7,8-dihydroguanosine 5'-triphosphate + 5'-Deoxyadenosine + L-Methionine + Acceptor (R09394, EC 4.1.99.22). Catalysed by GTP 3',8-cyclase: XF36_00210.
(2) (8S)-3',8-Cyclo-7,8-dihydroguanosine 5'-triphosphate <=> Precursor Z. (8S)-3',8-Cyclo-7,8-dihydroguanosine 5'-triphosphate + H2O <=> Precursor Z + Diphosphate (R11372, EC 4.6.1.17). Catalysed by cyclic pyranopterin monophosphate synthase: XF36_27890.
(3) Precursor Z <=> Molybdopterin. Precursor Z + 2 Thiocarboxy-[sulfur-carrier protein] <=> Molybdopterin + 2 Sulfur-carrier protein (R09395, EC 2.8.1.12). Catalysed by molybdopterin synthase catalytic subunit: XF36_27880.
(4) Molybdopterin <=> Adenylated molybdopterin. Reaction R09726. No gene is listed for this step.
(5) Adenylated molybdopterin <=> Molybdoenzyme molybdenum cofactor. Adenylated molybdopterin + Molybdate <=> Molybdoenzyme molybdenum cofactor + AMP + H2O (R09735, EC 2.10.1.1). Catalysed by molybdopterin molybdotransferase: XF36_21290, XF36_27965.

Proline metabolism (module M00972, partly present)
(1) L-Ornithine <=> L-Glutamate 5-semialdehyde. L-Ornithine + 2-Oxoglutarate <=> L-Glutamate 5-semialdehyde + L-Glutamate (R00667, EC 2.6.1.13). Catalysed by ornithine--oxo-acid transaminase: rocD (XF36_00385).
(2) L-Glutamate 5-semialdehyde <=> (S)-1-Pyrroline-5-carboxylate. L-Glutamate 5-semialdehyde <=> (S)-1-Pyrroline-5-carboxylate + H2O (R03314). Non-enzymatic.
(3) (S)-1-Pyrroline-5-carboxylate <=> L-Proline. L-Proline + NAD+ <=> (S)-1-Pyrroline-5-carboxylate + NADH + H+ (R01248, EC 1.5.1.2). Catalysed by pyrroline-5-carboxylate reductase: XF36_00425. Alternatively: L-Proline + NADP+ <=> (S)-1-Pyrroline-5-carboxylate + NADPH + H+ (R01251, EC 1.5.1.2). Catalysed by pyrroline-5-carboxylate reductase: XF36_00425.
(4) L-Proline <=> (S)-1-Pyrroline-5-carboxylate. Reaction R01253 (XF36_09515), as in step 1 of module M00970.

Ergothioneine biosynthesis, bacteria, histidine => ergothioneine (module M01062, partly present)
(1) L-Glutamate + L-Cysteine <=> gamma-L-Glutamyl-L-cysteine. ATP + L-Glutamate + L-Cysteine <=> ADP + Orthophosphate + gamma-L-Glutamyl-L-cysteine (R00894, EC 6.3.2.2). Catalysed by glutamate---cysteine ligase / carboxylate-amine ligase: XF36_02930.
(2) New starting compound: L-Histidine <=> Hercynine. L-Histidine + 3 S-Adenosyl-L-methionine + H+ <=> Hercynine + 3 S-Adenosyl-L-homocysteine (R01169, EC 2.1.1.44). Catalysed by L-histidine Nalpha-methyltransferase: XF36_09105.
(3) gamma-L-Glutamyl-L-cysteine + Hercynine <=> gamma-L-Glutamyl-S-(hercyn-2-yl)-L-cysteine S-oxide. Hercynine + gamma-L-Glutamyl-L-cysteine + Oxygen <=> gamma-L-Glutamyl-S-(hercyn-2-yl)-L-cysteine S-oxide + H2O (R11013, EC 1.14.99.50). Catalysed by gamma-glutamyl hercynylcysteine S-oxide synthase: XF36_11005.
(4) gamma-L-Glutamyl-S-(hercyn-2-yl)-L-cysteine S-oxide <=> S-(Hercyn-2-yl)-L-cysteine S-oxide. gamma-L-Glutamyl-S-(hercyn-2-yl)-L-cysteine S-oxide + H2O <=> S-(Hercyn-2-yl)-L-cysteine S-oxide + L-Glutamate (R11021, EC 3.5.1.118). Catalysed by gamma-glutamyl hercynylcysteine S-oxide hydrolase: XF36_11000.
(5) S-(Hercyn-2-yl)-L-cysteine S-oxide <=> Ergothioneine. Reaction R11023. No gene is listed for this step.

Galactofuranan biosynthesis, decaprenyl phosphate + UDP-GlcNAc (+ dTDP-Rha/UDP-Galf) => GL-5 (module M00888, partly present)
(1) Decaprenol phosphate + UDP-N-acetyl-D-glucosamine <=> GlcNAc-pyrophosphoryldecaprenol. Reaction R12075. No gene is listed for this step.
(2) GlcNAc-pyrophosphoryldecaprenol + dTDP-L-rhamnose <=> Rhamnosyl-N-acetyl-glucosaminyl-decaprenyl diphosphate. dTDP-L-rhamnose + GlcNAc-pyrophosphoryldecaprenol <=> dTDP + Rhamnosyl-N-acetyl-glucosaminyl-decaprenyl diphosphate (R12077, EC 2.4.1.289). Catalysed by N-acetylglucosaminyl-diphospho-decaprenol L-rhamnosyltransferase: XF36_02080.
(3) Rhamnosyl-N-acetyl-glucosaminyl-decaprenyl diphosphate + UDP-alpha-D-galactofuranose <=> Glycolipid 3. UDP-alpha-D-galactofuranose + Rhamnosyl-N-acetyl-glucosaminyl-decaprenyl diphosphate <=> UDP + Glycolipid 3 (R12078, EC 2.4.1.287). Catalysed by rhamnopyranosyl-N-acetylglucosaminyl-diphospho-decaprenol beta-1,3/1,4-galactofuranosyltransferase: XF36_25000.
(4) Glycolipid 3 <=> Glycolipid 4. UDP-alpha-D-galactofuranose + Glycolipid 3 <=> UDP + Glycolipid 4 (R12079, EC 2.4.1.287). Catalysed by rhamnopyranosyl-N-acetylglucosaminyl-diphospho-decaprenol beta-1,3/1,4-galactofuranosyltransferase: XF36_25000.
(5) Glycolipid 4 <=> Glycolipid 5. UDP-alpha-D-galactofuranose + Glycolipid 4 <=> UDP + Glycolipid 5 (R12080, EC 2.4.1.288). Catalysed by galactofuranosylgalactofuranosylrhamnosyl-N-acetylglucosaminyl-diphospho-decaprenol beta-1,5/1,6-galactofuranosyltransferase: XF36_24925, XF36_24935.

Phenylalanine biosynthesis, chorismate => phenylpyruvate => phenylalanine (module M00024, partly present)
(1) Chorismate <=> Prephenate (R01715, EC 5.4.99.5). Catalysed by chorismate mutase: XF36_01585, XF36_05310; chorismate mutase: XF36_13940.
(2) Prephenate <=> Phenylpyruvate. Prephenate <=> Phenylpyruvate + H2O + CO2 (R01373, EC 4.2.1.51, 4.2.1.91). Catalysed by cyclohexadienyl dehydratase: XF36_10260; prephenate dehydratase: XF36_24690.
(3) Phenylpyruvate <=> L-Phenylalanine. L-Phenylalanine + 2-Oxoglutarate <=> Phenylpyruvate + L-Glutamate (R00694, EC 2.6.1.9). Catalysed by histidinol-phosphate aminotransferase: XF36_15070, XF36_15520, XF36_18885, XF36_24200.

C1-unit interconversion, prokaryotes (module M00140, partly present)
(1) Tetrahydrofolate <=> 5,10-Methylenetetrahydrofolate. Reaction R00945 (XF36_19450, glyA), as in step 6 of module M00532.
(2) 5,10-Methylenetetrahydrofolate <=> 5,10-Methenyltetrahydrofolate. 5,10-Methylenetetrahydrofolate + NADP+ <=> 5,10-Methenyltetrahydrofolate + NADPH (R01220, EC 1.5.1.5). Catalysed by methylenetetrahydrofolate dehydrogenase (NADP+) / methenyltetrahydrofolate cyclohydrolase: XF36_01660.
(3) 5,10-Methenyltetrahydrofolate <=> 10-Formyltetrahydrofolate. 5,10-Methenyltetrahydrofolate + H2O <=> 10-Formyltetrahydrofolate + H+ (R01655, EC 3.5.4.9). Catalysed by methylenetetrahydrofolate dehydrogenase (NADP+) / methenyltetrahydrofolate cyclohydrolase: XF36_01660.
(4) 10-Formyltetrahydrofolate <=> Tetrahydrofolate. Reaction R00943. No gene is listed for this step.

Isoleucine biosynthesis, pyruvate => 2-oxobutanoate (module M00535, partly present)
(1) Pyruvate <=> (R)-2-Methylmalate. Reaction R07399. No gene is listed for this step.
(2) (R)-2-Methylmalate <=> 2-Methylmaleate. (R)-2-Methylmalate <=> 2-Methylmaleate + H2O (R03896, EC 4.2.1.35). Catalysed by 3-isopropylmalate/(R)-2-methylmalate dehydratase large subunit: XF36_18755; 3-isopropylmalate/(R)-2-methylmalate dehydratase small subunit: XF36_18750.
(3) 2-Methylmaleate <=> D-erythro-3-Methylmalate. 2-Methylmaleate + H2O <=> D-erythro-3-Methylmalate (R03898, EC 4.2.1.35). Catalysed by 3-isopropylmalate/(R)-2-methylmalate dehydratase large subunit: XF36_18755; 3-isopropylmalate/(R)-2-methylmalate dehydratase small subunit: XF36_18750.
(4) D-erythro-3-Methylmalate <=> 2-Oxobutanoate. 2-Oxobutanoate + CO2 + NADH + H+ <=> D-erythro-3-Methylmalate + NAD+ (R00994, EC 1.1.1.85). Catalysed by 3-isopropylmalate dehydrogenase: XF36_18815.

Catechol ortho-cleavage, catechol => 3-oxoadipate (module M00568, partly present)
(1) Catechol <=> cis,cis-Muconate. Catechol + Oxygen <=> cis,cis-Muconate (R00817, EC 1.13.11.1). Catalysed by catechol 1,2-dioxygenase: XF36_16010, XF36_28695.
(2) cis,cis-Muconate <=> (S)-5-Oxo-2,5-dihydrofuran-2-acetate. Reaction R06989. No gene is listed for this step.
(3) (S)-5-Oxo-2,5-dihydrofuran-2-acetate <=> 2-Oxo-2,3-dihydrofuran-5-acetate (R06990, EC 5.3.3.4). Catalysed by muconolactone D-isomerase: XF36_16015.
(4) 2-Oxo-2,3-dihydrofuran-5-acetate <=> 3-Oxoadipate. 2-Oxo-2,3-dihydrofuran-5-acetate + H2O <=> 3-Oxoadipate (R02991, EC 3.1.1.24). Catalysed by 3-oxoadipate enol-lactonase: XF36_12585, XF36_25810.

Betaine degradation, bacteria, betaine => pyruvate (module M00975, partly present)
(1) Betaine <=> N,N-Dimethylglycine. Reaction R13016. No gene is listed for this step.
(2) N,N-Dimethylglycine <=> Sarcosine. Reaction R01564 or R01565 or R13028. No gene is listed for this step.
(3) Sarcosine <=> Glycine. Sarcosine + H2O + Oxygen <=> Glycine + Formaldehyde + Hydrogen peroxide (R00610, EC 1.5.3.1). Catalysed by sarcosine oxidase: XF36_12285.
(4) Glycine <=> L-Serine. Reaction R00945 (XF36_19450, glyA), as in step 6 of module M00532.
(5) L-Serine <=> Pyruvate. L-Serine <=> Pyruvate + Ammonia (R00220, EC 4.3.1.19). Catalysed by threonine dehydratase: XF36_02065, XF36_04175, XF36_20660.

Guanine ribonucleotide degradation, GMP => Urate (module M00959, partly present)
(1) GMP <=> Guanosine. GMP + H2O <=> Guanosine + Orthophosphate (R01227, EC 3.1.3.5). Catalysed by 5'-nucleotidase: XF36_03555; 5'-nucleotidase: XF36_02955.
(2) Guanosine <=> Guanine. Guanosine + Orthophosphate <=> Guanine + alpha-D-Ribose 1-phosphate (R02147, EC 2.4.2.1). Catalysed by purine-nucleoside phosphorylase: XF36_01815; purine-nucleoside/S-methyl-5'-thioadenosine phosphorylase / adenosine deaminase: XF36_15680.
(3) Guanine <=> Xanthine. Reaction R01676. No gene is listed for this step.
(4) Xanthine <=> Urate. Reaction R02103 (XF36_05525, XF36_05520, XF36_05515), as in step 7 of module M00958.

Thiamine salvage pathway, HMP/HET => TMP (module M00899, partly present)
(1) 5-(2-Hydroxyethyl)-4-methylthiazole <=> 4-Methyl-5-(2-phosphooxyethyl)thiazole. Reaction R04448. No gene is listed for this step.
(2) New starting compound: 4-Amino-5-hydroxymethyl-2-methylpyrimidine <=> 4-Amino-2-methyl-5-(phosphooxymethyl)pyrimidine. ATP + 4-Amino-5-hydroxymethyl-2-methylpyrimidine <=> ADP + 4-Amino-2-methyl-5-(phosphooxymethyl)pyrimidine (R03471, EC 2.7.1.49). Catalysed by hydroxymethylpyrimidine/phosphomethylpyrimidine kinase: XF36_28035.
(3) 4-Amino-2-methyl-5-(phosphooxymethyl)pyrimidine <=> 4-Amino-5-hydroxymethyl-2-methylpyrimidine diphosphate. Reaction R04509 (XF36_28035), as in step 7 of module M00895.
(4) 4-Amino-5-hydroxymethyl-2-methylpyrimidine diphosphate + 4-Methyl-5-(2-phosphooxyethyl)thiazole <=> Thiamin monophosphate. 4-Amino-5-hydroxymethyl-2-methylpyrimidine diphosphate + 4-Methyl-5-(2-phosphooxyethyl)thiazole <=> Diphosphate + Thiamin monophosphate (R03223, EC 2.5.1.3). Catalysed by thiamine-phosphate pyrophosphorylase: XF36_27810.

Assimilatory nitrate reduction, nitrate => ammonia (module M00531, partly present)
(1) Nitrate <=> Nitrite. Nitrite + Acceptor + H2O <=> Nitrate + Reduced acceptor (R00798, EC 1.7.99.-). Catalysed by assimilatory nitrate reductase electron transfer subunit: XF36_20005; assimilatory nitrate reductase catalytic subunit: XF36_20010.
(2) Nitrite <=> Ammonia. Ammonia + 3 NAD+ + 2 H2O <=> Nitrite + 3 NADH + 3 H+ (R00787, EC 1.7.1.15). Catalysed by nitrite reductase (NADH) small subunit: XF36_19995.

Glycogen degradation, glycogen => glucose-6P (module M00855, partly present)
(1) Starch <=> D-Glucose 1-phosphate. Starch + Orthophosphate <=> Amylose + D-Glucose 1-phosphate (R02111, EC 2.4.1.1). Catalysed by glycogen phosphorylase: XF36_19195; 4-alpha-glucanotransferase: XF36_22520.
(2) D-Glucose 1-phosphate <=> D-Glucose 6-phosphate (R08639, EC 5.4.2.2). Catalysed by phosphoglucomutase: XF36_09895.

dTDP-L-olivose biosynthesis (module M00801, partly present)
(1) dTDP-4-oxo-6-deoxy-D-glucose <=> dTDP-3,4-dioxo-2,6-dideoxy-D-glucose. dTDP-4-oxo-6-deoxy-D-glucose <=> dTDP-3,4-dioxo-2,6-dideoxy-D-glucose + H2O (R05518, EC 4.2.1.159). Catalysed by dTDP-4-dehydro-6-deoxy-alpha-D-glucopyranose 2,3-dehydratase: XF36_05045.
(2) dTDP-3,4-dioxo-2,6-dideoxy-D-glucose <=> dTDP-4-oxo-2,6-dideoxy-D-glucose. dTDP-3,4-dioxo-2,6-dideoxy-D-glucose + NADPH + H+ <=> dTDP-4-oxo-2,6-dideoxy-D-glucose + NADP+ (R05526, EC 1.1.1.384). Catalysed by dTDP-3,4-didehydro-2,6-dideoxy-alpha-D-glucose 3-reductase: XF36_05040.
(3) dTDP-4-oxo-2,6-dideoxy-D-glucose <=> dTDP-4-oxo-2,6-dideoxy-L-mannose. Reaction R08597. No gene is listed for this step.
(4) dTDP-4-oxo-2,6-dideoxy-L-mannose <=> dTDP-L-olivose. Reaction R06434. No gene is listed for this step.

Zeaxanthin biosynthesis, lycopene => beta-carotene => zeaxanthin (module M01045, partly present)
(1) Lycopene <=> gamma-Carotene (R05341, EC 5.5.1.19). Catalysed by lycopene beta-cyclase: XF36_11050.
(2) gamma-Carotene <=> beta-Carotene (R03824, EC 5.5.1.19). Catalysed by lycopene beta-cyclase: XF36_11050.
(3) beta-Carotene => beta-Cryptoxanthin. Reaction R07558. No gene is listed for this step.
(4) beta-Cryptoxanthin => Zeaxanthin. Reaction R07559. No gene is listed for this step.

Further reactions
  Acetoacetyl-[acp] <=> (3R)-3-Hydroxybutanoyl-[acyl-carrier protein]. (3R)-3-Hydroxybutanoyl-[acyl-carrier protein] + NADP+ <=> Acetoacetyl-[acp] + NADPH + H+ (R04533, EC 1.1.1.100). Catalysed by 3-oxoacyl-[acyl-carrier protein] reductase: XF36_09005, XF36_09265, XF36_09975, XF36_18365, XF36_25120, fabG (XF36_25970), XF36_28345.
  Butyryl-[acp] + Malonyl-[acyl-carrier protein] <=> 3-Oxohexanoyl-[acp]. Butyryl-[acp] + Malonyl-[acyl-carrier protein] <=> 3-Oxohexanoyl-[acp] + CO2 + Acyl-carrier protein (R04952, EC 2.3.1.179). Catalysed by 3-oxoacyl-[acyl-carrier-protein] synthase II: XF36_05990.
  3-Oxohexanoyl-[acp] <=> (3R)-3-Hydroxyhexanoyl-[acyl-carrier protein]. (3R)-3-Hydroxyhexanoyl-[acyl-carrier protein] + NADP+ <=> 3-Oxohexanoyl-[acp] + NADPH + H+ (R04953, EC 1.1.1.100). Catalysed by 3-oxoacyl-[acyl-carrier protein] reductase: XF36_09005, XF36_09265, XF36_09975, XF36_18365, XF36_25120, fabG, XF36_28345.
  Hexanoyl-[acp] + Malonyl-[acyl-carrier protein] <=> 3-Oxooctanoyl-[acp]. Hexanoyl-[acp] + Malonyl-[acyl-carrier protein] <=> 3-Oxooctanoyl-[acp] + CO2 + Acyl-carrier protein (R04957, EC 2.3.1.179). Catalysed by 3-oxoacyl-[acyl-carrier-protein] synthase II: XF36_05990.
  3-Oxooctanoyl-[acp] <=> (3R)-3-Hydroxyoctanoyl-[acyl-carrier protein]. (3R)-3-Hydroxyoctanoyl-[acyl-carrier protein] + NADP+ <=> 3-Oxooctanoyl-[acp] + NADPH + H+ (R04536, EC 1.1.1.100). Catalysed by 3-oxoacyl-[acyl-carrier protein] reductase: XF36_09005, XF36_09265, XF36_09975, XF36_18365, XF36_25120, fabG, XF36_28345.
  Octanoyl-[acp] + Malonyl-[acyl-carrier protein] <=> 3-Oxodecanoyl-[acp]. Octanoyl-[acp] + Malonyl-[acyl-carrier protein] <=> 3-Oxodecanoyl-[acp] + CO2 + Acyl-carrier protein (R04960, EC 2.3.1.179). Catalysed by 3-oxoacyl-[acyl-carrier-protein] synthase II: XF36_05990.
  3-Oxodecanoyl-[acp] <=> (3R)-3-Hydroxydecanoyl-[acyl-carrier protein]. (3R)-3-Hydroxydecanoyl-[acyl-carrier protein] + NADP+ <=> 3-Oxodecanoyl-[acp] + NADPH (R04534, EC 1.1.1.100). Catalysed by 3-oxoacyl-[acyl-carrier protein] reductase: XF36_09005, XF36_09265, XF36_09975, XF36_18365, XF36_25120, fabG, XF36_28345.
  Decanoyl-[acp] + Malonyl-[acyl-carrier protein] <=> 3-Oxododecanoyl-[acp]. Decanoyl-[acp] + Malonyl-[acyl-carrier protein] <=> 3-Oxododecanoyl-[acp] + CO2 + Acyl-carrier protein (R04963, EC 2.3.1.179). Catalysed by 3-oxoacyl-[acyl-carrier-protein] synthase II: XF36_05990.
  3-Oxododecanoyl-[acp] <=> (3R)-3-Hydroxydodecanoyl-[acyl-carrier protein]. (3R)-3-Hydroxydodecanoyl-[acyl-carrier protein] + NADP+ <=> 3-Oxododecanoyl-[acp] + NADPH + H+ (R04964, EC 1.1.1.100). Catalysed by 3-oxoacyl-[acyl-carrier protein] reductase: XF36_09005, XF36_09265, XF36_09975, XF36_18365, XF36_25120, fabG, XF36_28345.
  Dodecanoyl-[acyl-carrier protein] + Malonyl-[acyl-carrier protein] <=> 3-Oxotetradecanoyl-[acp]. Dodecanoyl-[acyl-carrier protein] + Malonyl-[acyl-carrier protein] <=> 3-Oxotetradecanoyl-[acp] + CO2 + Acyl-carrier protein (R04726, EC 2.3.1.179). Catalysed by 3-oxoacyl-[acyl-carrier-protein] synthase II: XF36_05990.
  3-Oxotetradecanoyl-[acp] <=> (3R)-3-Hydroxytetradecanoyl-[acyl-carrier protein]. (3R)-3-Hydroxytetradecanoyl-[acyl-carrier protein] + NADP+ <=> 3-Oxotetradecanoyl-[acp] + NADPH + H+ (R04566, EC 1.1.1.100). Catalysed by 3-oxoacyl-[acyl-carrier protein] reductase: XF36_09005, XF36_09265, XF36_09975, XF36_18365, XF36_25120, fabG, XF36_28345.
  Tetradecanoyl-[acp] + Malonyl-[acyl-carrier protein] <=> 3-Oxohexadecanoyl-[acp]. Tetradecanoyl-[acp] + Malonyl-[acyl-carrier protein] <=> 3-Oxohexadecanoyl-[acp] + CO2 + Acyl-carrier protein (R04968, EC 2.3.1.179). Catalysed by 3-oxoacyl-[acyl-carrier-protein] synthase II: XF36_05990.
  3-Oxohexadecanoyl-[acp] <=> (3R)-3-Hydroxypalmitoyl-[acyl-carrier protein]. (3R)-3-Hydroxypalmitoyl-[acyl-carrier protein] + NADP+ <=> 3-Oxohexadecanoyl-[acp] + NADPH + H+ (R04543, EC 1.1.1.100). Catalysed by 3-oxoacyl-[acyl-carrier protein] reductase: XF36_09005, XF36_09265, XF36_09975, XF36_18365, XF36_25120, fabG, XF36_28345.
  (25R)-3alpha,7alpha,12alpha-Trihydroxy-5beta-cholestan-26-oyl-CoA <=> (25S)-3alpha,7alpha,12alpha-Trihydroxy-5beta-cholestan-26-oyl-CoA (R08734, EC 5.1.99.4). Catalysed by alpha-methylacyl-CoA racemase: XF36_00970.
  (25R)-3alpha,7alpha-Dihydroxy-5beta-cholestanoyl-CoA <=> (25S)-3alpha,7alpha-Dihydroxy-5beta-cholestanoyl-CoA (R08739, EC 5.1.99.4). Catalysed by alpha-methylacyl-CoA racemase: XF36_00970.
  3-Oxopropanoate <=> 3-Hydroxypropanoate. 3-Hydroxypropanoate + NADP+ <=> 3-Oxopropanoate + NADPH + H+ (R09289, EC 1.1.1.-). Catalysed by 3-hydroxypropanoate dehydrogenase: XF36_09830.
  3-Hydroxypropionyl-CoA <=> Propenoyl-CoA. 3-Hydroxypropionyl-CoA <=> Propenoyl-CoA + H2O (R03045, EC 4.2.1.17). Catalysed by enoyl-CoA hydratase: XF36_00740, XF36_04540, XF36_19155; 3-hydroxyacyl-CoA dehydrogenase / enoyl-CoA hydratase / 3-hydroxybutyryl-CoA epimerase: XF36_22005.
  2-Methylfumaryl-CoA <=> 3-Methylfumaryl-CoA (R09283, EC 5.4.1.3). Catalysed by 2-methylfumaryl-CoA isomerase: XF36_06540.
  3-Methylfumaryl-CoA <=> (3S)-Citramalyl-CoA. 3-Methylfumaryl-CoA + H2O <=> (3S)-Citramalyl-CoA (R09282, EC 4.2.1.153). Catalysed by 3-methylfumaryl-CoA hydratase: XF36_08215.
  7,9,12-Octaketide intermediate 3 <=> Octaketide bicyclic intermediate. 7,9,12-Octaketide intermediate 3 <=> Octaketide bicyclic intermediate + H2O (R09305, EC 4.-.-.-). Catalysed by cyclase: XF36_22350.
  Long-chain trans-2-enoyl-[acyl-carrier protein] => Long-chain acyl-[acyl-carrier protein]. Long-chain acyl-[acyl-carrier protein] + NAD+ <=> Long-chain trans-2-enoyl-[acyl-carrier protein] + NADH + H+ (R13261, EC 1.3.1.118). Catalysed by meromycolic acid enoyl-[acyl-carrier protein] reductase: XF36_09270.
  Very-long-chain trans-2-enoyl-[acyl-carrier protein] => Very-long-chain acyl-[acyl-carrier protein]. Very-long-chain acyl-[acyl-carrier protein] + NAD+ <=> Very-long-chain trans-2-enoyl-[acyl-carrier protein] + NADH + H+ (R13265, EC 1.3.1.118). Catalysed by meromycolic acid enoyl-[acyl-carrier protein] reductase: XF36_09270.
  Ultra-long-chain mono-unsaturated trans-2-enoyl-[acyl-carrier protein] <=> Ultra-long-chain mono-unsaturated acyl-[acyl-carrier protein]. Ultra-long-chain mono-unsaturated acyl-[acyl-carrier protein] + NAD+ <=> Ultra-long-chain mono-unsaturated trans-2-enoyl-[acyl-carrier protein] + NADH + H+ (R13269, EC 1.3.1.118). Catalysed by meromycolic acid enoyl-[acyl-carrier protein] reductase: XF36_09270.
  Ultra-long-chain di-unsaturated trans-2-enoyl-[acyl-carrier protein] <=> Ultra-long-chain di-unsaturated acyl-[acyl-carrier protein]. Ultra-long-chain di-unsaturated acyl-[acyl-carrier protein] + NAD+ <=> Ultra-long-chain di-unsaturated trans-2-enoyl-[acyl-carrier protein] + NADH + H+ (R13273, EC 1.3.1.118). Catalysed by meromycolic acid enoyl-[acyl-carrier protein] reductase: XF36_09270.
  OPC8-CoA <=> trans-2-Enoyl-OPC8-CoA. OPC8-CoA + FAD <=> trans-2-Enoyl-OPC8-CoA + FADH2 (R07888, EC 1.3.3.6). Catalysed by acyl-CoA oxidase: XF36_25955.
  3-Oxo-OPC8-CoA <=> OPC6-CoA. OPC6-CoA + Acetyl-CoA <=> CoA + 3-Oxo-OPC8-CoA (R07891, EC 2.3.1.16). Catalysed by acetyl-CoA acyltransferase: XF36_03875, XF36_12265, XF36_18330.
  OPC6-CoA <=> trans-2-Enoyl-OPC6-CoA. OPC6-CoA + FAD <=> trans-2-Enoyl-OPC6-CoA + FADH2 (R07892, EC 1.3.3.6). Catalysed by acyl-CoA oxidase: XF36_25955.
  3-Oxo-OPC6-CoA <=> OPC4-CoA. OPC4-CoA + Acetyl-CoA <=> CoA + 3-Oxo-OPC6-CoA (R07895, EC 2.3.1.16). Catalysed by acetyl-CoA acyltransferase: XF36_03875, XF36_12265, XF36_18330.
  OPC4-CoA <=> trans-2-Enoyl-OPC4-CoA. OPC4-CoA + FAD <=> trans-2-Enoyl-OPC4-CoA + FADH2 (R07896, EC 1.3.3.6). Catalysed by acyl-CoA oxidase: XF36_25955.
  3-Oxo-OPC4-CoA <=> (+)-7-Isojasmonic acid CoA. (+)-7-Isojasmonic acid CoA + Acetyl-CoA <=> CoA + 3-Oxo-OPC4-CoA (R07899, EC 2.3.1.16). Catalysed by acetyl-CoA acyltransferase: XF36_03875, XF36_12265, XF36_18330.
  Acetoacetyl-CoA <=> (R)-3-Hydroxybutanoyl-CoA. (R)-3-Hydroxybutanoyl-CoA + NADP+ <=> Acetoacetyl-CoA + NADPH + H+ (R01977, EC 1.1.1.36). Catalysed by acetoacetyl-CoA reductase: XF36_03815.
  (2S)-Ethylmalonyl-CoA <=> (2R)-Ethylmalonyl-CoA (R09979, EC 5.1.99.1). Catalysed by methylmalonyl-CoA/ethylmalonyl-CoA epimerase: XF36_19285.
  (2R)-Ethylmalonyl-CoA <=> (2S)-Methylsuccinyl-CoA (R09292, EC 5.4.99.63). Catalysed by ethylmalonyl-CoA mutase: XF36_19370.
  2-Oxoglutarate <=> L-Glutamate. L-Glutamate + NADP+ + H2O <=> 2-Oxoglutarate + Ammonia + NADPH + H+ (R00248, EC 1.4.1.13, 1.4.1.3). Catalysed by glutamate dehydrogenase (NAD(P)+): XF36_07605; glutamate synthase (NADPH) large chain: XF36_03160, XF36_17310; glutamate synthase (NADPH) small chain: gltD (XF36_17315).
  D-Erythrose 4-phosphate + Glycerone phosphate <=> Sedoheptulose 1,7-bisphosphate. Sedoheptulose 1,7-bisphosphate <=> Glycerone phosphate + D-Erythrose 4-phosphate (R01829, EC 4.1.2.13). Catalysed by fructose-bisphosphate aldolase, class II: XF36_27080.
  S-Adenosylmethioninamine <=> 5'-Methylthioadenosine. S-Adenosylmethioninamine + Putrescine <=> 5'-Methylthioadenosine + Spermidine (R01920, EC 2.5.1.16). Catalysed by spermidine synthase: XF36_10195.
  5'-Methylthioadenosine <=> S-Methyl-5-thio-D-ribose 1-phosphate. 5'-Methylthioadenosine + Orthophosphate <=> Adenine + S-Methyl-5-thio-D-ribose 1-phosphate (R01402, EC 2.4.2.28). Catalysed by purine-nucleoside/S-methyl-5'-thioadenosine phosphorylase / adenosine deaminase: XF36_15680.
  Cobalt-sirohydrochlorin <=> Cobalt-factor III. Cobalt-sirohydrochlorin + S-Adenosyl-L-methionine <=> Cobalt-factor III + S-Adenosyl-L-homocysteine (R05808, EC 2.1.1.151). Catalysed by precorrin-2 C20-methyltransferase / precorrin-3B C17-methyltransferase: XF36_14715.
  Cobalt-precorrin 4 <=> Cobalt-precorrin 5A. Cobalt-precorrin 4 + S-Adenosyl-L-methionine <=> Cobalt-precorrin 5A + S-Adenosyl-L-homocysteine (R05810, EC 2.1.1.271). Catalysed by precorrin-4/cobalt-precorrin-4 C11-methyltransferase: XF36_09765.
  Cobalt-precorrin 6 <=> Cobalt-dihydro-precorrin 6. Cobalt-precorrin 6 + NADH + H+ <=> Cobalt-dihydro-precorrin 6 + NAD+ (R05812, EC 1.3.1.106). Catalysed by precorrin-6A/cobalt-precorrin-6A reductase: XF36_14750.
  Cobalt-dihydro-precorrin 6 <=> Cobalt-precorrin 7. Cobalt-dihydro-precorrin 6 + S-Adenosyl-L-methionine <=> Cobalt-precorrin 7 + S-Adenosyl-L-homocysteine + CO2 (R07774, EC 2.1.1.196). Catalysed by precorrin-6B C5,15-methyltransferase / cobalt-precorrin-6B C5,C15-methyltransferase: XF36_09760.
  Cobalt-precorrin 7 <=> Cobalt-precorrin 8. Cobalt-precorrin 7 + S-Adenosyl-L-methionine <=> Cobalt-precorrin 8 + S-Adenosyl-L-homocysteine (R07775, EC 2.1.1.289). Catalysed by precorrin-6B C5,15-methyltransferase / cobalt-precorrin-6B C5,C15-methyltransferase: XF36_09760.
  Cobalt-precorrin 8 <=> Cobyrinate (R05814, EC 5.4.99.60). Catalysed by precorrin-8X/cobalt-precorrin-8 methylmutase: cobH.
  Cobyrinate <=> Cob(II)yrinate a,c diamide. Cobyrinate + 2 L-Glutamine + 2 ATP + 2 H2O <=> Cob(II)yrinate a,c diamide + 2 L-Glutamate + 2 ADP + 2 Orthophosphate (R05815, EC 6.3.5.11). Catalysed by cobyrinic acid a,c-diamide synthase: XF36_07885.
  (5S,6S)-6-Amino-5-hydroxycyclohexa-1,3-diene-1-carboxylate <=> (1R,6S)-6-Amino-5-oxocyclohex-2-ene-1-carboxylate (R09707, EC 5.3.3.17). Catalysed by trans-2,3-dihydro-3-hydroxyanthranilate isomerase: XF36_20175.
  Dolichyl phosphate D-mannose + [Protein]-L-serine <=> (Man)1 (Ser/Thr)1. Dolichyl phosphate D-mannose + [Protein]-L-serine <=> Dolichyl phosphate + G13027 (R07620, EC 2.4.1.109). Catalysed by dolichyl-phosphate-mannose-protein mannosyltransferase: XF36_21210.
  L-Lysine <=> 5-Aminopentanamide. L-Lysine + Oxygen <=> 5-Aminopentanamide + CO2 + H2O (R00449, EC 1.13.12.2). Catalysed by lysine 2-monooxygenase: XF36_24010.
  5-Oxopentanoate <=> Glutarate. 5-Oxopentanoate + NAD+ + H2O <=> Glutarate + NADH + H+ (R02401, EC 1.2.1.20). Catalysed by succinate-semialdehyde dehydrogenase / glutarate-semialdehyde dehydrogenase: XF36_10170, XF36_18865.
  (S)-2-Hydroxyglutarate <=> 2-Oxoglutarate. (S)-2-Hydroxyglutarate + Quinone <=> 2-Oxoglutarate + Hydroquinone (R12217, EC 1.1.5.13). Catalysed by (S)-2-hydroxyglutarate dehydrogenase: XF36_16675.
  Glutaryl-CoA <=> Crotonoyl-CoA. Glutaryl-CoA + Electron-transferring flavoprotein <=> Crotonoyl-CoA + Reduced electron-transferring flavoprotein + CO2 (R02488, EC 1.3.8.6). Catalysed by glutaryl-CoA dehydrogenase: XF36_09645, XF36_22480.
  L-2-Aminoadipate <=> 2-Oxoadipate. L-2-Aminoadipate + 2-Oxoglutarate <=> 2-Oxoadipate + L-Glutamate (R01939, EC 2.6.1.39). Catalysed by 2-aminoadipate transaminase: XF36_25430.
  D-Glycerate <=> 2-Phospho-D-glycerate. D-Glycerate + ATP <=> 2-Phospho-D-glycerate + ADP (R08572, EC 2.7.1.165). Catalysed by glycerate 2-kinase: XF36_08840, XF36_13180.
  Malonyl-[acp] methyl ester <=> 3-Ketoglutaryl-[acp] methyl ester. Malonyl-[acp] methyl ester + Malonyl-[acyl-carrier protein] <=> 3-Ketoglutaryl-[acp] methyl ester + CO2 + Acyl-carrier protein (R10115, EC 2.3.1.179). Catalysed by 3-oxoacyl-[acyl-carrier-protein] synthase II: XF36_05990.
  3-Ketoglutaryl-[acp] methyl ester <=> 3-Hydroxyglutaryl-[acp] methyl ester. 3-Ketoglutaryl-[acp] methyl ester + NADPH + H+ <=> 3-Hydroxyglutaryl-[acp] methyl ester + NADP+ (R10116, EC 1.1.1.100). Catalysed by 3-oxoacyl-[acyl-carrier protein] reductase: XF36_09005, XF36_09265, XF36_09975, XF36_18365, XF36_25120, fabG, XF36_28345.
